Fatty Acid Degradation in an organism or community that the file does not name
Subsystem of AAA044N04_SEED_model (celawson87/reverseEcology), a genome-scale metabolic model of an organism or community that the file does not name. It holds 4 reactions and 4 genes.
The model file names no subsystems; reactions are grouped by the subsystem or pathway that their identifiers have in BiGG, VMH, KEGG or MetaCyc, so a group may be only a fragment of its pathway.

1. (S)-3-Hydroxybutanoyl-CoA 3-epimerase, EC 5.1.2.3
   (S)-3-Hydroxybutyryl-CoA ⇌ (R)-3-Hydroxybutanoyl-CoA  (cytosol_0)
   Genes: kb|g.261675.CDS.366

2. (S)-3-Hydroxybutanoyl-CoA:NAD+ oxidoreductase, EC 1.1.1.35
   (S)-3-Hydroxybutyryl-CoA + NAD ⇌ H+ + NADH + Acetoacetyl-CoA  (cytosol_0)
   Genes: unknown gene and kb|g.261675.CDS.366

3. Acetyl-CoA:acetyl-CoA C-acetyltransferase, EC 2.3.1.16
   2 Acetyl-CoA ⇌ CoA + Acetoacetyl-CoA  (cytosol_0)
   Genes: kb|g.261675.CDS.367

4. (S)-3-Hydroxybutanoyl-CoA hydro-lyase, EC 4.2.1.17
   (S)-3-Hydroxybutyryl-CoA ⇌ Crotonyl-CoA + H2O  (cytosol_0)
   Genes: kb|g.261675.CDS.390 or kb|g.261675.CDS.91 or kb|g.261675.CDS.366

Genes: kb|g.261675.CDS.366, kb|g.261675.CDS.390, kb|g.261675.CDS.91, kb|g.261675.CDS.367